3D05 (sirno/niche_expansion_data): Reactions with no subsystem
Organism: an organism or community that the file does not name
20 reactions and 21 genes.

- NAD+ + 1-Propanol ⇌ H+ + NADH + Propanal in the cytosol. Alcohol dehydrogenase (propanol) (EC 1.1.1.202), encoded by SEED_fig_53246_47_peg_2968.
- NADP+ + Butanol → Butanal + H+ + NADPH in the cytosol. Alcohol dehydrogenase (butanol) NADP depnedent (EC 1.1.1, 1.1.1.-, 1.1.1.1), encoded by SEED_fig_53246_47_peg_1513.
- L-Cysteine + H+ + NADPH → L-Alanine + Hydrogen sulfide + NADP+ in the cytosol. Cysteine lyase (nadph), encoded by SEED_fig_53246_47_peg_2527.
- 0.000215957 10-Formyltetrahydrofolate + 0.497466 L-Alanine + 0.000215957 S-Adenosyl-L-methionine + 0.286451 L-Arginine + 0.233442 L-Asparagine + 0.233442 L-Aspartate + 52.4155 ATP + 0.00504062 Calcium + 0.00504062 Chloride + 0.000557809 CoA + 9.68419e-05 Co2+ + 0.129292 CTP + 0.000686609 Cu2+ + 0.0886878 L-Cysteine + 0.0253397 DATP + 0.0261638 DCTP + 0.0261638 DGTP + 0.0253397 DTTP + 0.000215957 FAD + 0.00650293 Fe2+ + 0.00756142 Fe3+ + 0.254849 L-Glutamine + 0.254849 L-Glutamate + 0.59329 Glycine + 0.208303 GTP + 47.0666 H2O + 0.0917461 L-Histidine + 0.281354 L-Isoleucine + 0.189029 Potassium + 0.436303 L-Leucine + 0.332324 L-Lysine + 0.148832 L-Methionine + 0.00840103 Magnesium + 0.000215957 5,10-Methylenetetrahydrofolate + 0.000669178 Mn2+ + 9.68419e-05 Menaquinol 8 + 0.00177318 NAD+ + 0.000432883 NADP+ + 0.179414 L-Phenylalanine + 0.214074 L-Proline + 0.000215957 Pyridoxal 5'-phosphate + 0.000215957 Riboflavin + 0.208977 L-Serine + 0.004201 Sulfate + 0.000215957 5,6,7,8-Tetrahydrofolate + 0.000215957 Thiamine diphosphate + 0.245675 L-Threonine + 0.0550478 L-Tryptophan + 0.133541 L-Tyrosine + 0.0968419 Undecaprenyl-diphospho-N-acetylmuramoyl-(N-acetylglucosamine)-L-ala-D-glu-meso-2,6-diaminopimeloyl-D-ala-D-ala + 0.139553 UTP + 0.409798 L-Valine + 0.000330231 Zinc → 52.2462 ADP + 52.2462 H+ + 52.242 Phosphate + 0.749462 Diphosphate in the cytosol. Biomass reaction, no gene assigned.
- (S)-3-Hydroxydodecanoyl-CoA ⇌ H2O + Trans Dodec 2 enoyl CoA in the cytosol. 3 hydroxyacyl CoA dehydratase  3 hydroxydodecanoyl CoA, encoded by SEED_fig_53246_47_peg_678.
- Reduced FMN + NADP+ → FMN + H+ + NADPH in the cytosol. NAD(P)H-flavin oxidoreductase (EC 1.5.1.39), encoded by SEED_fig_53246_47_peg_1213.
- H+ + NADPH + Flavodoxin (oxidized) - obsolete → NADP+ + Flavodoxin (reduced) - obsolete in the cytosol. Flavodoxin reductase (NADPH) (EC 1.19.1.1, 1.19.1.), encoded by (SEED_fig_53246_47_peg_1663 and SEED_fig_53246_47_peg_3064) or (SEED_fig_53246_47_peg_2134 and SEED_fig_53246_47_peg_3443) or (SEED_fig_53246_47_peg_3064 and SEED_fig_53246_47_peg_3650) or (SEED_fig_53246_47_peg_3443 and SEED_fig_53246_47_peg_3675).
- Glutaredoxin (oxidized) + 2 Reduced glutathione → Glutaredoxin (reduced) + Oxidized glutathione in the cytosol. Glutaredoxin reductase (EC 1.8.4.2), encoded by SEED_fig_53246_47_peg_2221 or SEED_fig_53246_47_peg_2322 or SEED_fig_53246_47_peg_3556.
- Oxidized glutathione + 2 H2O ⇌ 2 Reduced glutathione + Hydrogen peroxide in the extracellular space. Glutathione peroxidase, encoded by SEED_fig_53246_47_peg_1511.
- Acetoacetyl-CoA + H+ + NADH ⇌ NAD+ + S 3 Hydroxybutyryl CoA in the cytosol. 3 hydroxyacyl CoA dehydrogenase  acetoacetyl CoA, encoded by SEED_fig_53246_47_peg_318.
- S 3 Hydroxybutyryl CoA ⇌ Crotonoyl-CoA + H2O in the cytosol. 3 hydroxyacyl CoA dehydratase  3 hydroxybutanoyl CoA, encoded by SEED_fig_53246_47_peg_678.
- (S)-2-Acetolactate + H+ + NADPH → (R)-2,3-Dihydroxy-3-methylbutanoate + NADP+ in the cytosol. Acetohydroxy acid isomeroreductase (EC 1.1.1.86), encoded by SEED_fig_53246_47_peg_3380.
- 3-Oxohexanoyl-CoA + CoA → Acetyl-CoA + Butanoyl-CoA in the cytosol. 3-ketoacyl-CoA thiolase (EC 2.3.1.9), encoded by SEED_fig_53246_47_peg_245 or SEED_fig_53246_47_peg_2793 or SEED_fig_53246_47_peg_681.
- Acetoacetyl-CoA + Acetyl-CoA + H2O → CoA + H+ + Hydroxymethylglutaryl CoA C27H39N7O20P3S in the cytosol. Hydroxymethylglutaryl CoA synthase (ir) (EC 2.3.3.10), no gene assigned.
- 3-Oxooctanoyl-CoA + CoA → Acetyl-CoA + Hexanoyl-CoA (n-C6:0CoA) in the cytosol. 3-ketoacyl-CoA thiolase (EC 2.3.1.9), encoded by SEED_fig_53246_47_peg_245 or SEED_fig_53246_47_peg_2793.
- 3-Oxodecanoyl-CoA + CoA → Acetyl-CoA + Octanoyl-CoA (n-C8:0CoA) in the cytosol. 3-ketoacyl-CoA thiolase (EC 2.3.1.9), encoded by SEED_fig_53246_47_peg_245 or SEED_fig_53246_47_peg_2793.
- 3-Oxododecanoyl-CoA + CoA → Acetyl-CoA + Decanoyl-CoA (n-C10:0CoA) in the cytosol. 3-ketoacyl-CoA thiolase (EC 2.3.1.9), encoded by SEED_fig_53246_47_peg_245 or SEED_fig_53246_47_peg_2793.
- 3-Oxotetradecanoyl-CoA + CoA → Acetyl-CoA + Dodecanoyl-CoA (n-C12:0CoA) in the cytosol. 3-ketoacyl-CoA thiolase (EC 2.3.1.9), encoded by SEED_fig_53246_47_peg_245 or SEED_fig_53246_47_peg_2793.
- 3-Oxohexadecanoyl-CoA + CoA → Acetyl-CoA + Tetradecanoyl-CoA (n-C14:0CoA) in the cytosol. 3-ketoacyl-CoA thiolase (EC 2.3.1.9), encoded by SEED_fig_53246_47_peg_245 or SEED_fig_53246_47_peg_2793.
- L-Glutamate + N-Succinyl-2-L-amino-6-oxoheptanedioate → 2-Oxoglutarate + N-Succinyl-LL-2,6-diaminoheptanedioate in the cytosol. Succinyldiaminopimelate transaminase (EC 2.6.1.17), encoded by SEED_fig_53246_47_peg_3332.

Genes: SEED_fig_53246_47_peg_2968, SEED_fig_53246_47_peg_1513, SEED_fig_53246_47_peg_2527, SEED_fig_53246_47_peg_678, SEED_fig_53246_47_peg_1213, SEED_fig_53246_47_peg_1663, SEED_fig_53246_47_peg_3064, SEED_fig_53246_47_peg_2134, SEED_fig_53246_47_peg_3443, SEED_fig_53246_47_peg_3650, SEED_fig_53246_47_peg_3675, SEED_fig_53246_47_peg_2221, SEED_fig_53246_47_peg_2322, SEED_fig_53246_47_peg_3556, SEED_fig_53246_47_peg_1511, SEED_fig_53246_47_peg_318, SEED_fig_53246_47_peg_3380, SEED_fig_53246_47_peg_245, SEED_fig_53246_47_peg_2793, SEED_fig_53246_47_peg_681, SEED_fig_53246_47_peg_3332